Metabolite Repair in Escherichia coli (genome 562.55115)
Subsystem of BiGGr 562_55115, a genome-scale metabolic model of Escherichia coli (genome 562.55115). It holds 8 reactions and 2 genes.
The model file names no subsystems; reactions are grouped by the subsystem or pathway that their identifiers have in BiGG, VMH, KEGG or MetaCyc, so a group may be only a fragment of its pathway.

- ADP(3-) + (S)-NADPHX(4-) → adenosine 5'-monophosphate(2-) + hydron + NADPH(4-) + phosphate in the cytosol. NADPHX dehydratase, encoded by GDOOONCH_04075. Rhea 32235.
- H2O + NADPH(4-) → (R)-NADPHX(4-) in the cytosol. NADPH hydratase, encoded by GDOOONCH_01729. Rhea 57368.
- (R)-NADPHX(4-) ⇌ (S)-NADPHX(4-) in the cytosol. NADPHX epimerase, encoded by GDOOONCH_04075. Rhea 32227.
- H2O + NADPH(4-) → (S)-NADPHX(4-) in the cytosol. NADPH hydratase, encoded by GDOOONCH_01729. Rhea 57372.
- H2O + NADH(2-) → (R)-NADHX(2-) in the cytosol. NADH hydratase, encoded by GDOOONCH_01729. Rhea 57360.
- (S)-NADHX(2-) ⇌ (R)-NADHX(2-) in the cytosol. NADHX epimerase, encoded by GDOOONCH_04075. Rhea 32215.
- ADP(3-) + (S)-NADHX(2-) → adenosine 5'-monophosphate(2-) + hydron + NADH(2-) + phosphate in the cytosol. NADHX dehydratase, encoded by GDOOONCH_04075. Rhea 32223.
- H2O + NADH(2-) → (S)-NADHX(2-) in the cytosol. NADH hydratase, encoded by GDOOONCH_01729. Rhea 57364.